One subsystem of iCHO_K1_published (KontoravdiLab/Bilevel-strain-design), a genome-scale metabolic model of an organism or community that the file does not name: 8 reactions.

1. Epo translation
   20 L-alanine [cytosol] + 13 L-argininium(1+) [cytosol] + 6 L-asparagine [cytosol] + 6 L-aspartate(1-) [cytosol] + 194 ATP(4-) [cytosol] + 5 L-cysteine [cytosol] + 7 L-glutamine [cytosol] + 13 L-glutamate(1-) [cytosol] + 12 Glycine [cytosol] + 385 GTP [cytosol] + 194 H2O [cytosol] + 3 L-histidine [cytosol] + 5 L-isoleucine [cytosol] + 33 L-leucine [cytosol] + 8 L-lysinium(1+) [cytosol] + 2 L-methionine [cytosol] + 4 L-phenylalanine [cytosol] + 11 L-proline [cytosol] + 12 L-serine [cytosol] + 11 L-threonine [cytosol] + 5 L-tryptophan [cytosol] + 4 L-tyrosine [cytosol] + 13 L-valine [cytosol] -> ADP(3-) [cytosol] + 193 AMP(2-) [cytosol] + epoIm [endoplasmic reticulum] + 385 GDP [cytosol] + 386 H+ [cytosol] + 386 phosphate [cytosol] + 193 Diphosphate(3-) [cytosol]

2. Epo processing
   disialyl-T antigen [golgi apparatus] + epoIm [endoplasmic reticulum] + H2O [golgi apparatus] + 0.0357 PA6 [golgi apparatus] + 0.0063 de-Fuc form of PA6 [golgi apparatus] + 0.08925 s3l3fn3m2masn [golgi apparatus] + 0.16575 s3l3fn3rm2masn [golgi apparatus] + 0.01575 s3l3n3m2masn [golgi apparatus] + 0.02925 s3l3n3rm2masn [golgi apparatus] + 0.08925 s3lnl3fn3m2masn [golgi apparatus] + 0.01575 s3lnl3n3m2masn [golgi apparatus] + 0.08415 s4l2n2bdl4fn4m2masn [golgi apparatus] + 0.01485 s4l2n2bdl4n4m2masn [golgi apparatus] + 0.3366 s4l2n2cdl4fn4m2masn [golgi apparatus] + 0.0594 s4l2n2cdl4n4m2masn [golgi apparatus] + 0.11985 s4l3n3l4fn4m2masn [golgi apparatus] + 0.02115 s4l3n3l4n4m2masn [golgi apparatus] + 0.8109 s4l4fn4m2masn [golgi apparatus] + 0.1431 s4l4n4m2masn [golgi apparatus] + 0.0816 s4lnbl4fn4m2masn [golgi apparatus] + 0.0144 s4lnbl4n4m2masn [golgi apparatus] + 0.0816 s4lncl4fn4m2masn [golgi apparatus] + 0.0144 s4lncl4n4m2masn [golgi apparatus] + 0.65535 s4lndl4fn4m2masn [golgi apparatus] + 0.11565 s4lndl4n4m2masn [golgi apparatus] -> epo [golgi apparatus] + peptide [cytosol]

3. Epo degradation
   26 H2O + peptide -> L-alanine + L-cysteine + L-glutamate(1-) + 3 Glycine + L-histidine + 10 L-leucine + L-methionine + 3 L-proline + 2 L-serine + 2 L-tryptophan + 2 L-valine  (cytosol)

4. Igg hc
   24 L-alanine [cytosol] + 8 L-argininium(1+) [cytosol] + 19 L-asparagine [cytosol] + 17 L-aspartate(1-) [cytosol] + 452 ATP(4-) [cytosol] + 11 L-cysteine [cytosol] + 18 L-glutamine [cytosol] + 20 L-glutamate(1-) [cytosol] + 31 Glycine [cytosol] + 900 GTP [cytosol] + 901 H2O [cytosol] + 10 L-histidine [cytosol] + 7 L-isoleucine [cytosol] + 32 L-leucine [cytosol] + 36 L-lysinium(1+) [cytosol] + 5 L-methionine [cytosol] + 13 L-phenylalanine [cytosol] + 35 L-proline [cytosol] + 53 L-serine [cytosol] + 38 L-threonine [cytosol] + 9 L-tryptophan [cytosol] + 22 L-tyrosine [cytosol] + 43 L-valine [cytosol] -> ADP(3-) [cytosol] + 451 AMP(2-) [cytosol] + 900 GDP [cytosol] + 901 H+ [cytosol] + igg_hc [endoplasmic reticulum] + 901 phosphate [cytosol] + 451 Diphosphate(3-) [cytosol]

5. Igg formation
   2 igg_hc [endoplasmic reticulum] + 2 igg_lc [endoplasmic reticulum] + 2 {[galactosyl-(1,4)-N-Acetyl-glucosaminyl-(1,2)-mannosyl-(1,3)-],[N-acetyl-glucosaminyl-(1,2)-mannosyl-(1,6)-]mannosyl-(1,4)-N-acetyl-glucosaminyl-(1,4)-[fucosyl-(1,6)]-N-acetyl-glucosaminyl}asparagine [golgi apparatus] -> igg [golgi apparatus]

6. Igg lc
   15 L-alanine [cytosol] + 6 L-argininium(1+) [cytosol] + 7 L-asparagine [cytosol] + 6 L-aspartate(1-) [cytosol] + 214 ATP(4-) [cytosol] + 5 L-cysteine [cytosol] + 12 L-glutamine [cytosol] + 11 L-glutamate(1-) [cytosol] + 13 Glycine [cytosol] + 424 GTP [cytosol] + 425 H2O [cytosol] + 3 L-histidine [cytosol] + 7 L-isoleucine [cytosol] + 13 L-leucine [cytosol] + 13 L-lysinium(1+) [cytosol] + L-methionine [cytosol] + 7 L-phenylalanine [cytosol] + 13 L-proline [cytosol] + 35 L-serine [cytosol] + 17 L-threonine [cytosol] + 4 L-tryptophan [cytosol] + 9 L-tyrosine [cytosol] + 16 L-valine [cytosol] -> ADP(3-) [cytosol] + 213 AMP(2-) [cytosol] + 424 GDP [cytosol] + 425 H+ [cytosol] + igg_lc [endoplasmic reticulum] + 425 phosphate [cytosol] + 213 Diphosphate(3-) [cytosol]

Boundary reactions, golgi apparatus, closed by default: epo.

Boundary reactions, golgi apparatus, leaves the system: igg.

Subsystem: PROTEIN PRODUCTION